reconB (resendislab/Modeling_Heterogeneity_Cancer_Metabolism_MICOM): Pyrimidine synthesis
Organism: Homo sapiens
9 reactions and 4 genes.

reaction | equation | compartment | EC | gene rule | PMID
carbamoyl-phosphate synthase (glutamine-hydrolysing) | H2O + 2 ATP(4-) + hydrogencarbonate + L-glutamine → 2 ADP(3-) + 2 H+ + phosphate + L-glutamate(1-) + carbamoyl phosphate(2-) | cytoplasm | 6.3.5.5 | CAD | -
aspartate carbamoyltransferase (reversible) | L-aspartate(1-) + carbamoyl phosphate(2-) ⇌ H+ + phosphate + N-carbamoyl-L-aspartate(2-) | cytoplasm | 2.1.3.2 | CAD | 2565865, 8619816
dihydroorotase | H2O + (S)-dihydroorotate ⇌ H+ + N-carbamoyl-L-aspartate(2-) | cytoplasm | 3.5.2.3 | CAD | 2565865, 8619816
orotidine-5-phosphate decarboxylase | H+ + orotidine 5'-phosphate(3-) → CO2 + UMP(2-) | cytoplasm | 4.1.1.23 | UMPS | 3279416, 6574608, 6893554, 9042911
orotate phosphoribosyltransferase | diphosphate(3-) + orotidine 5'-phosphate(3-) ⇌ 5-O-phosphonato-alpha-D-ribofuranosyl diphosphate(5-) + orotate | cytoplasm | 2.4.2.10 | UMPS | 3279416, 6574608, 6893554, 9042911
RE0452 | dATP(4-) + dTMP(2-) ⇌ dADP(3-) + dTDP(3-) | mitochondrion | 2.7.4.9 | - | 8024690
RE1530 | dGTP + 2'-deoxyuridine ⇌ H+ + dGDP(2-) + dUMP(2-) | cytoplasm | 2.7.1.21 | - | 11812127
RE2954 | H+ + phosphoenolpyruvate + dTDP(3-) ⇌ pyruvate + dTTP(4-) | cytoplasm | 2.7.1.40 | PKM | 10585400, 8967971
dihydoorotic acid dehydrogenase (quinone10) | coenzyme Q10 [mitochondrion] + (S)-dihydroorotate [cytoplasm] → ubiquinol-10 [mitochondrion] + orotate [cytoplasm] | several | 1.3.3.1 | DHODH | 10727948, 9693067